SRR9220190.asm1 (Gibbons-Lab/2021_microbiome_course_data): Pyruvate metabolism
Organism: an organism or community that the file does not name
21 reactions and 28 genes.
The model file names no subsystems; reactions are grouped by the subsystem or pathway that their identifiers have in BiGG, VMH, KEGG or MetaCyc, so a group may be only a fragment of its pathway.

1. AADb
   Acetate + ATP <=> Acetyl-adenylate + Diphosphate  (cytosol)
   Genes: k141_7_54

2. AADa
   Acetyl-adenylate + CoA <=> Acetyl-CoA + AMP  (cytosol)
   Genes: k141_7_54

3. Acetaldehyde dehydrogenase (acetylating), EC 1.2.1.10
   Acetaldehyde + CoA + NAD+ <=> Acetyl-CoA + H+ + NADH  (cytosol)
   Genes: k141_71_11

4. Phosphotransacetylase, EC 2.3.1.8
   Acetyl-CoA + Phosphate <=> Acetyl phosphate + CoA  (cytosol)
   Genes: k141_486_7

5. Acetate kinase, EC 2.7.2.1, 2.7.2.15
   Acetate + ATP <=> Acetyl phosphate + ADP  (cytosol)
   Genes: k141_617_19

6. 2-alpha-Hydroxyethylthiamine diphosphate lipoamide
   Hydroxy ethyl Thiamin diphosphate + Lipoamide <=> S-Acetyldihydrolipoamide + Thiamine diphosphate  (cytosol)
   Genes: k141_688_55 or (k141_688_55 and k141_688_56)

7. Acetyl-CoA synthetase, EC 6.2.1.1
   Acetate + ATP + CoA => Acetyl-CoA + AMP + Diphosphate  (cytosol)
   Genes: k141_7_54

8. Aldose reductase (acetol)
   Acetol cytosol + H+ + NADPH => (S)-Propane-1,2-diol + NADP+  (cytosol)
   Genes: k141_183_43 or k141_279_25 or k141_71_11

9. L LACD
   2 Ferricytochrome c C42H52FeN8O6S2 + L-Lactate => 2 Ferrocytochrome c C42H53FeN8O6S2 + Pyruvate  (cytosol)
   Genes: k141_678_33

10. D-lactate dehydrogenase, EC 1.1.1.28
   D-Lactate + NAD+ <=> H+ + NADH + Pyruvate  (cytosol)
   Genes: k141_122_8

11. Pyruvate formate lyase, EC 2.3.1.54
   CoA + Pyruvate => Acetyl-CoA + Formate  (cytosol)
   Genes: k141_144_36 or k141_144_37 or (k141_144_36 and k141_144_37)

12. Pyruvate flavodoxin oxidoreductase, EC 1.2.7.-, 1.2.7.1
   CoA + Flavodoxin (oxidized) - obsolete + H+ + Pyruvate => Acetyl-CoA + CO2 + Flavodoxin (reduced) - obsolete  (cytosol)
   Genes: k141_283_27

13. Pyruvate oxidase
   H+ + O2 + Phosphate + Pyruvate => Acetyl phosphate + CO2 + Hydrogen peroxide  (cytosol)
   Genes: k141_264_5

14. Lactate racemase, EC 5.1.2.1
   L-Lactate <=> D-Lactate  (cytosol)
   Genes: k141_652_13

15. Sodium transport out via ABC system, EC 3.6.3.15, 3.6.3.7
   ATP [cytosol] + H2O [cytosol] + Sodium [cytosol] => ADP [cytosol] + H+ [cytosol] + Sodium [extracellular space] + Phosphate [cytosol]
   Genes: k141_21_11 or (k141_369_34 and k141_369_35 and k141_369_36 and k141_369_37 and k141_369_40)

16. Oxaloacetate decarboxylase, EC 1.1.1.38, 1.1.1.40, 4.1.1.3
   H+ + Oxaloacetate => CO2 + Pyruvate  (cytosol)
   Genes: k141_279_26 and k141_279_33

17. Oxaloacetate decarboxylase sodium pump
   H+ [cytosol] + 2 Sodium [cytosol] + Oxaloacetate [cytosol] => CO2 [cytosol] + 2 Sodium [periplasm] + Pyruvate [cytosol]
   Genes: k141_279_26 and k141_279_33

18. Alcohol dehydrogenase  reverse rxn  acetaldehyde   ethanol, EC 1.1.1.1, 1.1.1.71
   Acetaldehyde + H+ + NADH <=> Ethanol + NAD+  (cytosol)
   Genes: k141_351_62 or k141_486_24 or k141_81_18

19. Alcohol dehydrogenase (ethanol), EC 1.1.1.1, 1.1.1.71
   Ethanol + NAD+ <=> Acetaldehyde + H+ + NADH  (cytosol)
   Genes: k141_71_11

20. MLG
   Reduced glutathione + H+ + Methylglyoxal => S-lactoyl-glutathione  (cytosol)
   Genes: k141_369_32

21. SLGH
   H2O + S-lactoyl-glutathione => Reduced glutathione + 2 H+ + D-Lactate  (cytosol)
   Genes: k141_688_24